Pyruvate metabolism in an organism or community that the file does not name
Subsystem of SRR9220004.asm1 (Gibbons-Lab/2021_microbiome_course_data), a genome-scale metabolic model of an organism or community that the file does not name. It holds 12 reactions and 14 genes.
The model file names no subsystems; reactions are grouped by the subsystem or pathway that their identifiers have in BiGG, VMH, KEGG or MetaCyc, so a group may be only a fragment of its pathway.

reaction | equation | compartment | EC | gene rule | PMID
ACKr: Acetate kinase | Acetate + ATP <-> Acetyl phosphate + ADP | cytosol | 2.7.2.1, 2.7.2.15 | k141_16_84 or k141_38_110 | -
PTAr: Phosphotransacetylase | Acetyl-CoA + Phosphate <-> Acetyl phosphate + CoA | cytosol | 2.3.1.8 | k141_16_83 | -
ALCD22_L: Alcohol dehydrogenase (L-lactaldehyde) | L-Lactaldehyde + NAD+ <-> H+ + Methylglyoxal + NADH | cytosol | 1.1.1.21, 1.1.1.6, 1.1.1.78 | k141_16_216 | -
ALR3: Aldose reductase (acetol) | Acetol cytosol + H+ + NADPH -> (S)-Propane-1,2-diol + NADP+ | cytosol | - | k141_18_380 or k141_4_5 | -
LacR: Lactate racemase | L-Lactate <-> D-Lactate | cytosol | 5.1.2.1 | k141_42_174 | -
LDH_D: D-lactate dehydrogenase | D-Lactate + NAD+ <-> H+ + NADH + Pyruvate | cytosol | 1.1.1.28 | k141_18_25 or k141_18_366 | -
PFL: Pyruvate formate lyase | CoA + Pyruvate -> Acetyl-CoA + Formate | cytosol | 2.3.1.54 | k141_42_55 or (k141_42_54 and k141_42_55) | -
ACALD: Acetaldehyde dehydrogenase (acetylating) | Acetaldehyde + CoA + NAD+ <-> Acetyl-CoA + H+ + NADH | cytosol | 1.2.1.10 | k141_18_380 or k141_38_120 | -
PFOR: Pyruvate flavodoxin oxidoreductase | CoA + Flavodoxin (oxidized) - obsolete + H+ + Pyruvate -> Acetyl-CoA + CO2 + Flavodoxin (reduced) - obsolete | cytosol | 1.2.7.-, 1.2.7.1 | - | -
NAabcO: Sodium transport out via ABC system | ATP [cytosol] + H2O [cytosol] + Sodium [cytosol] -> ADP [cytosol] + H+ [cytosol] + Sodium [extracellular space] + Phosphate [cytosol] | several | 3.6.3.15, 3.6.3.7 | k141_42_106 | -
ALCD2ir: Alcohol dehydrogenase  reverse rxn  acetaldehyde   ethanol | Acetaldehyde + H+ + NADH <-> Ethanol + NAD+ | cytosol | 1.1.1.1, 1.1.1.71 | k141_10_69 or k141_16_216 | -
ALCD2x: Alcohol dehydrogenase (ethanol) | Ethanol + NAD+ <-> Acetaldehyde + H+ + NADH | cytosol | 1.1.1.1, 1.1.1.71 | k141_10_69 or k141_16_216 or k141_18_380 or k141_38_120 | -